One subsystem of AGORA2 Escherichia coli KTE211, a genome-scale metabolic model of Escherichia coli KTE211, version 2.01: 8 reactions and 18 genes.

1. Aminobutyraldehyde Dehydrogenase, EC 1.2.1.-, 1.2.1.19, 1.2.1.3
   4-Aminobutanal + H2O + NAD+ → 4-Aminobutanoate + 2 H+ + NADH  (cytosol)
   Genes: (WP_000115931.1 or WP_000183978.1 or WP_000153502.1) or A15W_RS13110 or (WP_001289165.1 or WP_000799949.1 or A15W_RS03400) or A15W_RS13220

2. 4-Aminobutyraldehyde:nad[c]+ oxidoreductase, EC 1.2.1.3
   4-Aminobutanal + H2O + NADP+ ⇌ 4-Aminobutanoate + 2 H+ + NADPH  (cytosol)
   Genes: WP_000115931.1 or WP_000183978.1 or WP_000153502.1

3. Aspartate 1-Decarboxylase, EC 4.1.1.11, 4.1.1.15
   L-aspartate + H+ → beta-alanine + CO2  (cytosol)
   Genes: 1181757.3.651.peg

4. beta-Alanyl-N(pai)-methyl-L-histidine hydrolase
   Anserine + H2O ⇌ 3-Methylhistidine + beta-alanine  (cytosol)
   Genes: WP_000444561.1

5. N-(D-1-carboxyethyl)-beta-alanine:NAD+ oxidoreductase(beta-alanine-forming)
   beta-Alanopine + H2O + NAD+ ⇌ beta-alanine + H+ + NADH + Pyruvate  (cytosol)
   Genes: WP_000624375.1 or A15W_RS20315 or A15W_RS18910

6. N-Acetyl-beta-alanine amidohydrolase
   H2O + N-Acetyl-beta-alanine ⇌ Acetate + beta-alanine  (cytosol)
   Genes: WP_000271154.1 or WP_001296436.1 or A15W_RS16820

7. beta-Alanyl-CoA cmmonia-lyase
   beta-Alanyl-CoA ⇌ H+ + Ammonium + acryloyl-CoA(4-)  (cytosol)
   Genes: WP_001230098.1 or A15W_RS00320

8. Beta-Aminopropion Aldehyde:NAD+ Oxidoreductase
   beta-Aminopropion aldehyde + H2O + NAD+ → beta-alanine + 2 H+ + NADH  (cytosol)
   Genes: (WP_000153502.1 or WP_000115931.1 or WP_000183978.1) or A15W_RS13220

Subsystem: Beta-alanine metabolism